A KEGG organism pathway
Organism: Arthrobacter sp. Hiyo4 (Prokaryotes > Bacteria > Actinomycetota > Arthrobacter)
Projected from a reference pathway through KEGG orthologs, so not all of it need apply to this organism.

[Reaction sequence 1 (genes listed for only part of it)]
Step 1: D-Glucose 1-phosphate => dTDP-glucose. dTTP + D-Glucose 1-phosphate <=> Diphosphate + dTDP-glucose (R02328, EC 2.7.7.24). Catalysed by glucose-1-phosphate thymidylyltransferase: AHiyo4_32200.
Step 2: dTDP-glucose => dTDP-4-oxo-6-deoxy-D-glucose. Reaction R06513. No gene is listed for this step.
Step 3: dTDP-4-oxo-6-deoxy-D-glucose <=> dTDP-4-dehydro-beta-L-rhamnose (R06514, EC 5.1.3.13). Catalysed by dTDP-4-dehydrorhamnose 3,5-epimerase/reductase: AHiyo4_32170.
Step 4: dTDP-4-dehydro-beta-L-rhamnose => dTDP-L-rhamnose. dTDP-L-rhamnose + NADP+ <=> dTDP-4-dehydro-beta-L-rhamnose + NADPH + H+ (R02777, EC 1.1.1.133). Catalysed by dTDP-4-dehydrorhamnose reductase: AHiyo4_32100; dTDP-4-dehydrorhamnose 3,5-epimerase/reductase: AHiyo4_32170.

[Reaction sequence 2 (genes listed for only part of it)]
Step 1: UDP-N-acetyl-alpha-D-glucosamine => UDP-2-acetamido-2,6-dideoxy-beta-L-arabino-hexos-4-ulose. UDP-N-acetyl-alpha-D-glucosamine <=> UDP-2-acetamido-2,6-dideoxy-beta-L-arabino-hexos-4-ulose + H2O (R09697, EC 4.2.1.115). Catalysed by UDP-N-acetylglucosamine 4,6-dehydratase: AHiyo4_32120.
Step 2: UDP-2-acetamido-2,6-dideoxy-beta-L-arabino-hexos-4-ulose => UDP-2-acetamido-2,6-dideoxy-beta-L-lyxo-4-hexulose. Reaction R12553. No gene is listed for this step.
Step 3: UDP-2-acetamido-2,6-dideoxy-beta-L-lyxo-4-hexulose => UDP-2-acetamido-2,6-dideoxy-beta-L-talose. Reaction R12552. No gene is listed for this step.
Step 4: UDP-2-acetamido-2,6-dideoxy-beta-L-talose <=> UDP-N-acetyl-beta-L-fucosamine (R10676, EC 5.1.3.28). Catalysed by UDP-N-acetyl-L-fucosamine synthase: AHiyo4_32090.

[Further reactions]
UDP-glucose => UDP-glucuronate. UDP-glucose + H2O + 2 NAD+ <=> UDP-glucuronate + 2 NADH + 2 H+ (R00286, EC 1.1.1.22). Catalysed by UDPglucose 6-dehydrogenase: AHiyo4_12450, AHiyo4_40210.
GDP-mannose => GDP-4-dehydro-6-deoxy-D-mannose. GDP-mannose <=> GDP-4-dehydro-6-deoxy-D-mannose + H2O (R00888, EC 4.2.1.47). Catalysed by GDPmannose 4,6-dehydratase: AHiyo4_40180, AHiyo4_40190.
D-Mannose 1-phosphate <=> GDP-mannose. GTP + D-Mannose 1-phosphate <=> Diphosphate + GDP-mannose (R00885, EC 2.7.7.13). Catalysed by mannose-1-phosphate guanylyltransferase: AHiyo4_13160.
D-Glucose 1-phosphate <=> UDP-glucose. UTP + D-Glucose 1-phosphate <=> Diphosphate + UDP-glucose (R00289, EC 2.7.7.9). Catalysed by UTP--glucose-1-phosphate uridylyltransferase: AHiyo4_40250.
N-Acetyl-alpha-D-glucosamine 1-phosphate => UDP-N-acetyl-alpha-D-glucosamine. UTP + N-Acetyl-alpha-D-glucosamine 1-phosphate <=> Diphosphate + UDP-N-acetyl-alpha-D-glucosamine (R00416, EC 2.7.7.23). Catalysed by bifunctional UDP-N-acetylglucosamine pyrophosphorylase / glucosamine-1-phosphate N-acetyltransferase: AHiyo4_14340.

This pathway is O-Antigen nucleotide sugar biosynthesis - Arthrobacter sp. Hiyo4.
KEGG pathway arty00541
Class: Metabolism > Glycan biosynthesis and metabolism
